One subsystem of v4.1.2 (Halion1/dFBA-Y.lipo), a genome-scale metabolic model of Yarrowia lipolytica: 25 reactions and 19 genes.

- oleoyl-CoA + ergosterol <-> CoA + ergosteryl oleate in the endoplasmic reticulum membrane. acyl-CoA:sterol acyltransferase (oleoyl-CoA:ergosterol), ER membrane (EC 2.3.1.26), encoded by YALI0F06578g. PMID 10672016. Reaction included due to orthology and bidirectional BLAST with S. cerevisiae gene, added by getModelFromHomology
- palmitoleoyl-CoA + ergosterol <-> CoA + ergosteryl palmitoleate in the endoplasmic reticulum membrane. acyl-CoA:sterol acyltransferase (palmitoleoyl-CoA:ergosterol), ER membrane (EC 2.3.1.26), encoded by YALI0F06578g. PMID 10672016. Reaction included due to orthology and bidirectional BLAST with S. cerevisiae gene, added by getModelFromHomology
- ergosta-5,7,22,24(28)-tetraen-3beta-ol + H+ + NADPH -> ergosterol + NADP(+) in the endoplasmic reticulum. C-s24 sterol reductase (EC 1.3.1.71), encoded by YALI0D19206g. Reaction included due to orthology and bidirectional BLAST with S. cerevisiae gene, added by getModelFromHomology
- (S)-2,3-epoxysqualene -> lanosterol in the cytoplasm. lanosterol synthase (EC 5.4.99.7), encoded by YALI0F04378g. Reaction included due to bidirectional BLAST with S. cerevisiae gene, added by getModelFromHomology
- 2 H+ + lanosterol + 3 NADPH + 3 oxygen -> 4,4-dimethyl-5alpha-cholesta-8,14,24-trien-3beta-ol + formate + 4 H2O + 3 NADP(+) in the cytoplasm. cytochrome P450 lanosterol 14-alpha-demethylase (NADP) (EC 1.14.13.70, 1.6.2.4), encoded by YALI0B05126g and YALI0D04422g. PMID 10622712. Reaction included due to bidirectional BLAST with S. cerevisiae gene, added by getModelFromHomology
- 4,4-dimethyl-5alpha-cholesta-8,14,24-trien-3beta-ol + H+ + NADPH -> 14-demethyllanosterol + NADP(+) in the cytoplasm. C-14 sterol reductase (EC 1.3.1.70), encoded by YALI0B23298g. Reaction included due to orthology and bidirectional BLAST with S. cerevisiae gene, added by getModelFromHomology
- 14-demethyllanosterol + 3 H+ + 3 NADPH + 3 oxygen -> 4beta-methylzymosterol-4alpha-carboxylic acid + 4 H2O + 3 NADP(+) in the cytoplasm. C-4 sterol methyl oxidase (4,4-dimethylzymosterol) (EC 1.14.13.72), encoded by YALI0F11297g. Reaction included due to bidirectional BLAST with S. cerevisiae gene, added by getModelFromHomology
- 4beta-methylzymosterol-4alpha-carboxylic acid + NAD -> 3-dehydro-4-methylzymosterol + CO2 + H+ + NADH in the cytoplasm. C-3 sterol dehydrogenase (4-methylzymosterol) (EC 1.1.1.170), encoded by YALI0C22165g. Reaction included due to orthology and bidirectional BLAST with S. cerevisiae gene, added by getModelFromHomology
- 3-dehydro-4-methylzymosterol + H+ + NADPH -> 4alpha-methylzymosterol + NADP(+) in the cytoplasm. C-3 sterol keto reductase (4-methylzymosterol) (EC 1.1.1.270), encoded by YALI0B17644g. Reaction included due to orthology and bidirectional BLAST with S. cerevisiae gene, added by getModelFromHomology
- 4alpha-methylzymosterol + H+ + NADPH + oxygen -> H2O + NADP(+) + zymosterol intermediate 1a in the cytoplasm. C-4 methyl sterol oxidase (EC 1.14.13.72), encoded by YALI0F11297g. Reaction included due to bidirectional BLAST with S. cerevisiae gene, added by getModelFromHomology
- NADP(+) + zymosterol intermediate 1c -> CO2 + H+ + NADPH + zymosterol intermediate 2 in the cytoplasm. C-3 sterol dehydrogenase (EC 1.1.1.170), encoded by YALI0C22165g. PMID 22194828. Reaction included due to orthology and bidirectional BLAST with S. cerevisiae gene, added by getModelFromHomology
- H+ + NADPH + zymosterol intermediate 2 -> NADP(+) + zymosterol in the cytoplasm. C-3 sterol keto reductase (zymosterol) (EC 1.1.1.270), encoded by YALI0B17644g. Reaction included due to orthology and bidirectional BLAST with S. cerevisiae gene, added by getModelFromHomology
- S-adenosyl-L-methionine + zymosterol -> fecosterol + H+ + S-adenosyl-L-homocysteine in the cytoplasm. S-adenosyl-methionine delta-24-sterol-c-methyltransferase (EC 2.1.1.41), encoded by YALI0F08701g. Reaction included due to orthology and bidirectional BLAST with S. cerevisiae gene, added by getModelFromHomology
- fecosterol -> episterol in the cytoplasm. C-8 sterol isomerase (EC 5.-.-.-), encoded by YALI0B17204g or YALI0E32065g. Reaction included due to orthology and bidirectional BLAST with S. cerevisiae gene, added by getModelFromHomology
- episterol + H+ + NADPH + oxygen -> ergosta-5,7,24(28)-trien-3beta-ol + 2 H2O + NADP(+) in the cytoplasm. C-5 sterol desaturase (EC 1.14.19.20), encoded by YALI0D20878g. Reaction included due to orthology and bidirectional BLAST with S. cerevisiae gene, added by getModelFromHomology
- ergosta-5,7,24(28)-trien-3beta-ol + H+ + NADPH + oxygen -> ergosta-5,7,22,24(28)-tetraen-3beta-ol + 2 H2O + NADP(+) in the cytoplasm. C-22 sterol desaturase (NADP) (EC 1.14.19.41), encoded by YALI0A18062g. Reaction included due to orthology and bidirectional BLAST with S. cerevisiae gene, added by getModelFromHomology
- H+ + NADPH + oxygen + zymosterol intermediate 1a -> 2 H2O + NADP(+) + zymosterol intermediate 1b in the cytoplasm. C-4 methyl sterol oxidase (EC 1.14.13.72), encoded by YALI0F11297g. Reaction included due to bidirectional BLAST with S. cerevisiae gene, added by getModelFromHomology
- H+ + NADPH + oxygen + zymosterol intermediate 1b -> H2O + NADP(+) + zymosterol intermediate 1c in the cytoplasm. C-4 methyl sterol oxidase (EC 1.14.13.72), encoded by YALI0F11297g. PMID 22194828. Reaction included due to bidirectional BLAST with S. cerevisiae gene, added by getModelFromHomology
- H+ + NADH + oxygen + squalene -> (S)-2,3-epoxysqualene + H2O + NAD in the endoplasmic reticulum. squalene epoxidase (NAD) (EC 1.14.14.17), encoded by YALI0E15730g. PMID 10622712. Reaction included due to orthology and bidirectional BLAST with S. cerevisiae gene, added by getModelFromHomology
- H+ + NADPH + oxygen + squalene -> (S)-2,3-epoxysqualene + H2O + NADP(+) in the endoplasmic reticulum. squalene epoxidase (NADP) (EC 1.14.14.17), encoded by YALI0E15730g. PMID 10622712. Reaction included due to orthology and bidirectional BLAST with S. cerevisiae gene, added by getModelFromHomology
- 2 farnesyl diphosphate + H+ + NADPH -> 2 diphosphate + NADP(+) + squalene in the cytoplasm. squalene synthase (EC 2.5.1.21), encoded by YALI0A10076g. Reaction included due to orthology and bidirectional BLAST with S. cerevisiae gene, added by getModelFromHomology
- ergosteryl palmitoleate + H2O -> ergosterol + H+ + palmitoleate in the lipid particle. ergosteryl ester hydrolase (16:1), lipid particle (EC 3.1.1.13), encoded by YALI0E00528g or YALI0E32035g. PMID 16835446, 14640980. Reaction included due to orthology and bidirectional BLAST with S. cerevisiae gene, added by getModelFromHomology
- H2O + ergosteryl oleate -> ergosterol + H+ + oleate in the lipid particle. ergosteryl ester hydrolase (18:1), lipid particle (EC 3.1.1.13), encoded by YALI0E00528g or YALI0E32035g. PMID 16835446, 14640980. Reaction included due to orthology and bidirectional BLAST with S. cerevisiae gene, added by getModelFromHomology
- H2O + phosphatidylcholine -> H+ + fatty acid + 1-acylglycerophosphocholine in the lipid particle. PC phospholipase A2, lipid particle (EC 3.1.1.3), encoded by YALI0F10010g. PMID 22345606. Reaction included due to bidirectional BLAST with S. cerevisiae gene, collapsed lipid metabolism
- H2O + phosphatidylethanolamine -> H+ + fatty acid + 1-acylglycerophosphoethanolamine in the lipid particle. PE phospholipase A2, lipid particle (EC 3.1.1.3), encoded by YALI0F10010g. PMID 22345606. Reaction included due to bidirectional BLAST with S. cerevisiae gene, collapsed lipid metabolism

Genes: YALI0F06578g, YALI0B23298g, YALI0A18062g, YALI0C22165g, YALI0B17644g, YALI0F11297g, YALI0D20878g, YALI0B17204g, YALI0E32065g, YALI0D19206g, YALI0B05126g, YALI0D04422g, YALI0F04378g, YALI0F08701g, YALI0E15730g, YALI0A10076g, YALI0E00528g, YALI0E32035g, YALI0F10010g

Subsystem: Steroid biosynthesis